374_genome (pavan-kumar-s/community_modelling): adenine salvage
Organism: an organism or community that the file does not name
10 reactions and 3 genes.

1. Adenine aminohydrolase (rxn00926_c0), EC 3.5.4.2
   H2O + H+ + Adenine → NH3 + HYXN  (cytosol)
   Genes: NODE_1_427298_429067
   KEGG R01244; MetaNetX MNXR95443

2. IMP:diphosphate phospho-D-ribosyltransferase (rxn00836_c0), EC 2.4.2.8
   PRPP + HYXN → H+ + PPi + IMP  (cytosol)
   Genes: NODE_4_145384_143237
   KEGG R01132; MetaNetX MNXR100752

3. AMP:diphosphate phospho-D-ribosyltransferase (rxn00139_c0), EC 2.4.2.8
   PRPP + Adenine → H+ + AMP + PPi  (cytosol)
   Genes: NODE_4_145384_143237
   KEGG R00190; MetaNetX MNXR95482

4. GMP:diphosphate 5-phospho-alpha-D-ribosyltransferase (rxn00915_c0), EC 2.4.2.22
   PRPP + Guanine → H+ + PPi + GMP  (cytosol)
   Genes: NODE_2_205325_204753 or NODE_4_145384_143237
   KEGG R01229; MetaNetX MNXR100409

5. XMP:pyrophosphate phosphoribosyltransferase (rxn01544_c0), EC 2.4.2.22
   PRPP + XAN → H+ + PPi + XMP  (cytosol)
   Genes: NODE_2_205325_204753 or NODE_4_145384_143237
   KEGG R02142; MetaNetX MNXR105243

6. 1-(5'-Phosphoribosyl)-5-amino-4-imidazolecarboxamide:pyrophosphate phosphoribosyltransferase (rxn03039_c0), EC 2.4.2.7
   PRPP + 5-Amino-4-imidazolecarboxyamide → H+ + PPi + AICAR  (cytosol)
   KEGG R04378; MetaNetX MNXR95483

7. adenine phosphoribosyltransferase (rxn12778_c0), EC 2.4.2.7
   H+ + PPi + AICAR ⇌ PRPP + C04051  (cytosol)
   KEGG R04378; MetaNetX MNXR95483

8. 6-thioinosine 5'-monophosphate:diphosphate phospho-D-ribosyltransferase (rxn11765_c0), EC 2.4.2.8
   PRPP + Mercaptopurine ⇌ PPi + 6-Thioinosine 5'-monophosphate  (cytosol)
   Genes: NODE_4_145384_143237
   KEGG R08237; MetaNetX MNXR95099

9. 6-methylthiopurine 5'-monophosphate ribonucleotide:diphosphate phospho-D-ribosyltransferase (rxn11766_c0), EC 2.4.2.8
   PRPP + 6-Methylmercaptopurine → PPi + 6-Methylthioinosine-5'-monophosphate  (cytosol)
   Genes: NODE_4_145384_143237
   KEGG R08238; MetaNetX MNXR111796

10. 6-thioguanosine monophosphate:diphosphate phospho-D-ribosyltransferase (rxn11773_c0), EC 2.4.2.8
   PRPP + Thioguanine ⇌ PPi + 6-Thioguanosine monophosphate  (cytosol)
   Genes: NODE_4_145384_143237
   KEGG R08245; MetaNetX MNXR104799

Genes: NODE_4_145384_143237, NODE_2_205325_204753, NODE_1_427298_429067